# Carbon fixation in photosynthetic organisms - Arthrobacter sp. NyZ413
KEGG pathway artn00710
Organism: Arthrobacter sp. NyZ413 (Prokaryotes > Bacteria > Actinomycetota > Arthrobacter)
Derived from the reference map by orthology, which does not show that the pathway is active here.
Class: Metabolism > Energy metabolism

Reductive pentose phosphate cycle (Calvin cycle) (module M00165, partly present)
Step 1: CO2 + D-Ribulose 1,5-bisphosphate => 3-Phospho-D-glycerate. Reaction R00024. No gene is listed for this step.
Step 2: 3-Phospho-D-glycerate => 3-Phospho-D-glyceroyl phosphate. ATP + 3-Phospho-D-glycerate <=> ADP + 3-Phospho-D-glyceroyl phosphate (R01512, EC 2.7.2.3). Catalysed by phosphoglycerate kinase: ABCW42_11930.
Step 3: 3-Phospho-D-glyceroyl phosphate => D-Glyceraldehyde 3-phosphate. D-Glyceraldehyde 3-phosphate + Orthophosphate + NAD+ <=> 3-Phospho-D-glyceroyl phosphate + NADH + H+ (R01061, EC 1.2.1.12). Catalysed by glyceraldehyde 3-phosphate dehydrogenase (phosphorylating): gap (ABCW42_11935), ABCW42_12835, ABCW42_19300.
Step 4: D-Glyceraldehyde 3-phosphate <=> Glycerone phosphate (R01015, EC 5.3.1.1). Catalysed by triosephosphate isomerase (TIM): ABCW42_01310, tpiA (ABCW42_11925).
Step 5: D-Glyceraldehyde 3-phosphate + Glycerone phosphate => D-Fructose 1,6-bisphosphate. D-Fructose 1,6-bisphosphate <=> Glycerone phosphate + D-Glyceraldehyde 3-phosphate (R01068, EC 4.1.2.13). Catalysed by fructose-bisphosphate aldolase, class II: fbaA (ABCW42_01640), ABCW42_06720, ABCW42_20290.
Step 6: D-Fructose 1,6-bisphosphate => D-Fructose 6-phosphate. D-Fructose 1,6-bisphosphate + H2O <=> D-Fructose 6-phosphate + Orthophosphate (R00762, EC 3.1.3.11). Catalysed by fructose-1,6-bisphosphatase II: glpX (ABCW42_06125).
Step 7: D-Fructose 6-phosphate + D-Glyceraldehyde 3-phosphate <=> D-Erythrose 4-phosphate + D-Xylulose 5-phosphate (R01067, EC 2.2.1.1). Catalysed by transketolase: ABCW42_10170, tkt (ABCW42_11885), ABCW42_17545, ABCW42_17550, tkt (ABCW42_19285).
Step 8: D-Erythrose 4-phosphate + Glycerone phosphate => Sedoheptulose 1,7-bisphosphate. Sedoheptulose 1,7-bisphosphate <=> Glycerone phosphate + D-Erythrose 4-phosphate (R01829, EC 4.1.2.13). Catalysed by fructose-bisphosphate aldolase, class II: fbaA, ABCW42_06720, ABCW42_20290.
Step 9: From the product of step 7: D-Erythrose 4-phosphate + D-Fructose 6-phosphate => Sedoheptulose 7-phosphate + D-Glyceraldehyde 3-phosphate. Sedoheptulose 7-phosphate + D-Glyceraldehyde 3-phosphate <=> D-Erythrose 4-phosphate + D-Fructose 6-phosphate (R08575, EC 2.2.1.2). Catalysed by transaldolase: tal (ABCW42_09595), tal (ABCW42_11890), tal (ABCW42_19290).
Step 10: From the product of step 8: Sedoheptulose 1,7-bisphosphate => Sedoheptulose 7-phosphate. Reaction R01845. No gene is listed for this step.
Step 11: Sedoheptulose 7-phosphate + D-Glyceraldehyde 3-phosphate <=> D-Ribose 5-phosphate + D-Xylulose 5-phosphate (R01641, EC 2.2.1.1). Catalysed by transketolase: ABCW42_10170, tkt, ABCW42_17545, ABCW42_17550.
Step 12: D-Ribose 5-phosphate <=> D-Ribulose 5-phosphate (R01056, EC 5.3.1.6). Catalysed by ribose 5-phosphate isomerase B: ABCW42_01315, ABCW42_12715, ABCW42_17575, ABCW42_19305.
Step 13: From the product of step 11: D-Xylulose 5-phosphate => D-Ribulose 5-phosphate. D-Ribulose 5-phosphate <=> D-Xylulose 5-phosphate (R01529, EC 5.1.3.1). Catalysed by ribulose-phosphate 3-epimerase: rpe (ABCW42_08545), rpe (ABCW42_19295).
Step 14: D-Ribulose 5-phosphate => D-Ribulose 1,5-bisphosphate. Reaction R01523. No gene is listed for this step.

Further reactions
- Phosphoenolpyruvate => Oxaloacetate. Orthophosphate + Oxaloacetate <=> H2O + Phosphoenolpyruvate + CO2 (R00345, EC 4.1.1.31). Catalysed by phosphoenolpyruvate carboxylase: ppc (ABCW42_02235).
